One subsystem of Path2Models BMID000000142189, a genome-scale metabolic model of Candidatus Arthromitus sp. SFB-mouse-Yit: 1 reaction and 4 genes.
The model assigns no subsystems; reactions are grouped by the KEGG pathway of their KEGG reaction, so a group may be only a fragment of its pathway. Arrows are two-way because the pipeline did not curate directions.

reaction | equation | compartment | EC | gene rule | PMID
Acetyl-CoA:carbon-dioxide ligase (ADP-forming) | H(+) + malonyl-CoA(5-) + ADP + phosphate <-> acetyl-CoA(4-) + ATP + bicarbonate | intracellular | 6.4.1.2 | MOUSESFB_0787 or MOUSESFB_0788 or MOUSESFB_0789 or MOUSESFB_0791 | -

Subsystem: Tetracycline biosynthesis